Heme synthesis in Streptococcus mutans A9
Subsystem of AGORA2 Streptococcus mutans A9, a genome-scale metabolic model of Streptococcus mutans A9, version 2.01. It holds 7 reactions and 2 genes.

reaction | equation | compartment | EC | gene rule | PMID
FCLTc: Ferrochelatase, Cytosol | Fe2+ + Protoporphyrin → 2 H+ + Protoheme | cytosol | - | SMU54_RS07500 | -
G1SAT: glutamate-1-semialdehyde aminotransferase | L-Glutamate 1-semialdehyde ⇌ 5-Amino-4-oxopentanoate | cytosol | 5.4.3.8 | - | -
PPBNGS: Porphobilinogen Synthase | 2 5-Amino-4-oxopentanoate → 2 H2O + H+ + Porphobilinogen | cytosol | 4.2.1.24 | - | -
HMBS: Hydroxymethylbilane Synthase | H2O + 4 Porphobilinogen → Hydroxymethylbilane + 4 Ammonium | cytosol | 2.5.1.61, 4.3.1.8 | - | -
UPP3S: Uroporphyrinogen-Iii Synthase | Hydroxymethylbilane → H2O + Uroporphyrinogen III | cytosol | 4.2.1.75 | - | -
UPPDC1: Uroporphyrinogen Decarboxylase (Uroporphyrinogen Iii) | 4 H+ + Uroporphyrinogen III → 4 CO2 + Coproporphyrinogen III | cytosol | 4.1.1.37 | - | -
CPPPGO: Coproporphyrinogen Oxidase (O2 Required) | Coproporphyrinogen III + 2 H+ + O2 → 2 CO2 + 2 H2O + Protoporphyrinogen IX | cytosol | 1.3.3.3 | SMU54_RS00350 | -